Transport, Nuclear in an organism or community that the file does not name
Subsystem of Automatically generated model for Zebrafish-Liver-het - Zebrafish-Liver-het (SimonLammmm/ad-pd-retinoid), a genome-scale metabolic model of an organism or community that the file does not name. It holds 3 reactions.
The model file names no subsystems; reactions are grouped by the subsystem or pathway that their identifiers have in BiGG, VMH, KEGG or MetaCyc, so a group may be only a fragment of its pathway.

reaction | equation | compartment | EC | gene rule | PMID
UDPtn: Transport of UDP [nuclear membrane] | UDP [cytoplasm] -> UDP [nucleoplasm] | several | - | - | -
GDPtn: Transport of GDP [nuclear membrane] | GDP [cytoplasm] -> GDP [nucleoplasm] | several | - | - | -
CDPtn: Transport of CDP [nuclear membrane] | CDP [cytoplasm] -> CDP [nucleoplasm] | several | - | - | -